16bestgem Ectocarpus sp7: L-methionine salvage from L-homocysteine
Organism: Ectocarpus
3 reactions and 10 genes.

1. Trimethylaminoacetate:L-homosysteine S-methyltransferase
   L-homocysteine + glycine betaine → L-methionine + N,N-dimethylglycine  (cytosol)
   Genes: Ec_11_005000_2 and Ec_11_005000_3 and Ec_11_005000_1

2. 5-Methyltetrahydrofolate:L-homocysteine S-methyltransferase
   a 5-methyltetrahydrofolate + L-homocysteine → L-methionine + a tetrahydrofolate  (cytosol)
   Genes: (Ec_06_000970_1) or (Ec_28_003190_1)

3. Homocysteine Methyltransferase
   S-methyl-L-methionine + L-homocysteine → H+ + 2 L-methionine  (cytosol)
   Genes: (Ec_11_005000_2 and Ec_11_005000_3 and Ec_11_005000_1) or (Ec_11_003250_1) or (Ec_10_000380_1) or (Ec_10_000390_1) or (Ec_20_002550_1) or (Ec_10_000400_1) or (Ec_10_000380_1 and Ec_10_000390_1) or (Ec_10_000380_1 and Ec_10_000390_1 and Ec_20_002550_1)

Genes: Ec_11_005000_2, Ec_11_005000_3, Ec_11_005000_1, Ec_06_000970_1, Ec_28_003190_1, Ec_11_003250_1, Ec_10_000380_1, Ec_10_000390_1, Ec_20_002550_1, Ec_10_000400_1